A KEGG organism pathway
Organism: Pseudomonas pergaminensis (Prokaryotes > Bacteria > other Gammaproteobacteria > Pseudomonas)
Derived from the reference map by orthology, which does not show that the pathway is active here.
Only part of this genome's gene assignments is listed here.

## Reaction sequence 1 (genes listed for only part of it)
1) Catechol => cis,cis-Muconate. Catechol + Oxygen <=> cis,cis-Muconate (R00817, EC 1.13.11.1). Catalysed by catechol 1,2-dioxygenase: catA (KUA23_25330).
2) cis,cis-Muconate => (S)-5-Oxo-2,5-dihydrofuran-2-acetate. Reaction R06989.
3) (S)-5-Oxo-2,5-dihydrofuran-2-acetate <=> 2-Oxo-2,3-dihydrofuran-5-acetate (R06990, EC 5.3.3.4). Catalysed by muconolactone D-isomerase: catC (KUA23_25335).
4) 2-Oxo-2,3-dihydrofuran-5-acetate => 3-Oxoadipate. 2-Oxo-2,3-dihydrofuran-5-acetate + H2O <=> 3-Oxoadipate (R02991, EC 3.1.1.24). Catalysed by 3-oxoadipate enol-lactonase: pcaD (KUA23_06965), KUA23_22090.

## Further reactions
  trans-Cinnamate => cis-3-(3-Carboxyethenyl)-3,5-cyclohexadiene-1,2-diol. trans-Cinnamate + Oxygen + NADH + H+ <=> cis-3-(3-Carboxyethenyl)-3,5-cyclohexadiene-1,2-diol + NAD+ (R06783, EC 1.14.12.19). Catalysed by 3-phenylpropionate/trans-cinnamate dioxygenase ferredoxin component: KUA23_18265.
  5-Carboxymethyl-2-hydroxymuconate <=> 5-Carboxy-2-oxohept-3-enedioate (R04379, EC 5.3.3.10). Catalysed by 5-carboxymethyl-2-hydroxymuconate isomerase: KUA23_07590.
  4-Methylcatechol => 3-Methyl-cis,cis-hexadienedioate. 4-Methylcatechol + Oxygen <=> 3-Methyl-cis,cis-hexadienedioate (R05299, EC 1.13.11.1). Catalysed by catechol 1,2-dioxygenase: catA.
  3,4-Dihydroxybenzoate => 3-Carboxy-cis,cis-muconate. 3,4-Dihydroxybenzoate + Oxygen <=> 3-Carboxy-cis,cis-muconate (R01631, EC 1.13.11.3). Catalysed by protocatechuate 3,4-dioxygenase, alpha subunit: pcaG (KUA23_06950); protocatechuate 3,4-dioxygenase, beta subunit: pcaH (KUA23_06945).
  3-Carboxy-cis,cis-muconate => 2-Carboxy-2,5-dihydro-5-oxofuran-2-acetate. 2-Carboxy-2,5-dihydro-5-oxofuran-2-acetate <=> 3-Carboxy-cis,cis-muconate (R03307, EC 5.5.1.2). Catalysed by 3-carboxy-cis,cis-muconate cycloisomerase: KUA23_06960, KUA23_11510.
  2-Carboxy-2,5-dihydro-5-oxofuran-2-acetate => 2-Oxo-2,3-dihydrofuran-5-acetate. 2-Carboxy-2,5-dihydro-5-oxofuran-2-acetate <=> 2-Oxo-2,3-dihydrofuran-5-acetate + CO2 (R03470, EC 4.1.1.44). Catalysed by 4-carboxymuconolactone decarboxylase: pcaC (KUA23_06970), KUA23_14610, KUA23_14735.
  4-Hydroxybenzoate => 3,4-Dihydroxybenzoate. 4-Hydroxybenzoate + Oxygen + NADPH + H+ <=> 3,4-Dihydroxybenzoate + NADP+ + H2O (R01298, EC 1.14.13.2). Catalysed by p-hydroxybenzoate 3-monooxygenase: pobA (KUA23_07645).
  Phenol => 4-Hydroxybenzoate. 4-Hydroxybenzoate <=> Phenol + CO2 (R01238, EC 4.1.1.61). Catalysed by flavin prenyltransferase: ubiX (KUA23_26490).
  Phenylpropanoate => cis-3-(Carboxy-ethyl)-3,5-cyclo-hexadiene-1,2-diol. Phenylpropanoate + Oxygen + NADH + H+ <=> cis-3-(Carboxy-ethyl)-3,5-cyclo-hexadiene-1,2-diol + NAD+ (R06782, EC 1.14.12.19). Catalysed by 3-phenylpropionate/trans-cinnamate dioxygenase ferredoxin component: KUA23_18265.
  1-Hydroxymethylnaphthalene => 1-Naphthaldehyde. 1-Hydroxymethylnaphthalene + NAD+ <=> 1-Naphthaldehyde + NADH + H+ (R06917, EC 1.1.1.1). Catalysed by S-(hydroxymethyl)glutathione dehydrogenase / alcohol dehydrogenase: KUA23_06550; alcohol dehydrogenase: yiaY (KUA23_07130).
  (2-Naphthyl)methanol => 2-Naphthaldehyde. (2-Naphthyl)methanol + NAD+ <=> 2-Naphthaldehyde + NADH + H+ (R06927, EC 1.1.1.1). Catalysed by S-(hydroxymethyl)glutathione dehydrogenase / alcohol dehydrogenase: KUA23_06550; alcohol dehydrogenase: yiaY.

Name of this pathway: Degradation of aromatic compounds - Pseudomonas pergaminensis
KEGG pathway ppeg01220
Class: Pathway map

Microorganisms are known to be capable of degrading diverse chemical substances including man-made chemicals in the environment that are mostly aromatic compounds. This diagram illustrates combination patterns of reaction modules for biodegradation of aromatic compounds, consisting of three main types of ring dihydroxylation modules, followed by meta- or ortho-cleavage modules, together with an optional preprocessing module for converting methyl group to carboxyl group on the aromatic ring.

## Modules complete in this genome
  Catechol ortho-cleavage, catechol => 3-oxoadipate (M00568)
